Purine and Pyrimidine Biosynthesis in Streptococcus parauberis KCTC 11537
Subsystem of EMBL GEMs Streptococcus parauberis KCTC 11537, a genome-scale metabolic model of Streptococcus parauberis KCTC 11537. It holds 22 reactions and 19 genes.
The model file names no subsystems; reactions are grouped by the subsystem or pathway that their identifiers have in BiGG, VMH, KEGG or MetaCyc, so a group may be only a fragment of its pathway.

1. Phosphoribosylaminoimidazole carboxylase, EC 6.3.4.18
   5-amino-1-(5-phospho-D-ribosyl)imidazole + ATP + Bicarbonate => 5-phosphoribosyl-5-carboxyaminoimidazole + ADP + H+ + Phosphate  (cytosol)
   Genes: WP_013793587.1

2. Phosphoribosylaminoimidazole carboxylase (mutase rxn), EC 5.4.99.18
   5-amino-1-(5-phospho-D-ribosyl)imidazole-4-carboxylate <=> 5-phosphoribosyl-5-carboxyaminoimidazole  (cytosol)
   Genes: WP_003107462.1

3. Aspartate carbamoyltransferase, EC 2.1.3.2
   L-Aspartate + Carbamoyl phosphate => N-Carbamoyl-L-aspartate + H+ + Phosphate  (cytosol)
   Genes: WP_013793833.1

4. Dihydroorotase, EC 3.5.2.3
   (S)-Dihydroorotate + H2O <=> N-Carbamoyl-L-aspartate + H+  (cytosol)
   Genes: WP_013794020.1

5. CTP synthase (glutamine), EC 6.3.4.2
   ATP + L-Glutamine + H2O + UTP => ADP + CTP + L-Glutamate + 2 H+ + Phosphate  (cytosol)
   Genes: WP_013794318.1

6. Dihydoorotic acid dehydrogenase  irreversible, EC 1.3.99.11
   (S)-Dihydroorotate + O2 => Hydrogen peroxide + Orotate  (cytosol)
   Genes: WP_003107288.1

7. Orotate phosphoribosyltransferase, EC 2.4.2.10
   Orotidine 5'-phosphate + Diphosphate <=> Orotate + 5-Phospho-alpha-D-ribose 1-diphosphate  (cytosol)
   Genes: WP_013794026.1

8. Glutamine phosphoribosyldiphosphate amidotransferase, EC 2.4.2.14
   L-Glutamine + H2O + 5-Phospho-alpha-D-ribose 1-diphosphate => L-Glutamate + Diphosphate + 5-Phospho-beta-D-ribosylamine  (cytosol)
   Genes: WP_013793581.1

9. Phosphoribosylglycinamide synthase, EC 6.3.4.13
   ATP + Glycine + 5-Phospho-beta-D-ribosylamine <=> ADP + N1-(5-Phospho-D-ribosyl)glycinamide + H+ + Phosphate  (cytosol)
   Genes: WP_013793586.1

10. Phosphoribosylglycinamide formyltransferase, EC 2.1.2.2
   10-Formyltetrahydrofolate + N1-(5-Phospho-D-ribosyl)glycinamide <=> N2-Formyl-N1-(5-phospho-D-ribosyl)glycinamide + H+ + 5,6,7,8-Tetrahydrofolate  (cytosol)
   Genes: WP_013793583.1

11. Phosphoribosylformylglycinamidine synthase, EC 6.3.5.3
   ATP + N2-Formyl-N1-(5-phospho-D-ribosyl)glycinamide + L-Glutamine + H2O => ADP + 2-(Formamido)-N1-(5-phospho-D-ribosyl)acetamidine + L-Glutamate + H+ + Phosphate  (cytosol)
   Genes: WP_013793580.1

12. Phosphoribosylaminoimidazolecarboxamide formyltransferase, EC 2.1.2.3
   10-Formyltetrahydrofolate + 5-Amino-1-(5-Phospho-D-ribosyl)imidazole-4-carboxamide <=> 5-Formamido-1-(5-phospho-D-ribosyl)imidazole-4-carboxamide + 5,6,7,8-Tetrahydrofolate  (cytosol)
   Genes: WP_013793584.1

13. Orotidine-5'-phosphate decarboxylase, EC 4.1.1.23
   H+ + Orotidine 5'-phosphate => CO2 + UMP  (cytosol)
   Genes: WP_003102931.1

14. Phosphoribosylaminoimidazolesuccinocarboxamide synthase, EC 6.3.2.6
   5-amino-1-(5-phospho-D-ribosyl)imidazole-4-carboxylate + L-Aspartate + ATP => (S)-2-[5-Amino-1-(5-phospho-D-ribosyl)imidazole-4-carboxamido]succinate + ADP + H+ + Phosphate  (cytosol)
   Genes: WP_041828391.1

15. Adenylosuccinate lyase, EC 4.3.2.2
   (S)-2-[5-Amino-1-(5-phospho-D-ribosyl)imidazole-4-carboxamido]succinate <=> 5-Amino-1-(5-Phospho-D-ribosyl)imidazole-4-carboxamide + Fumarate  (cytosol)
   Genes: WP_013793589.1

16. Adenylsuccinate lyase, EC 4.3.2.2
   N6-(1,2-Dicarboxyethyl)-AMP <=> AMP + Fumarate  (cytosol)
   Genes: WP_013793589.1

17. Fumarate dependent DHORD, EC 1.3.98.1
   (S)-Dihydroorotate + Fumarate => Orotate + Succinate  (cytosol)
   Genes: WP_003107288.1

18. Adenylosuccinate synthase, EC 6.3.4.4
   L-Aspartate + GTP + IMP => N6-(1,2-Dicarboxyethyl)-AMP + GDP + 2 H+ + Phosphate  (cytosol)

19. Guanylate kinase  GMPdATP, EC 2.7.4.8
   DATP + GMP <=> DADP + GDP  (cytosol)
   Genes: WP_003106012.1

20. GMP reductase, EC 1.7.1.7
   GMP + 2 H+ + NADPH => IMP + NADP+ + Ammonium  (cytosol)
   Genes: WP_003103987.1

21. IMP dehydrogenase, EC 1.1.1.205
   H2O + IMP + NAD+ => H+ + NADH + Xanthosine 5'-phosphate  (cytosol)
   Genes: WP_003107949.1

22. GMP synthase, EC 6.3.5.2
   ATP + L-Glutamine + H2O + Xanthosine 5'-phosphate => AMP + L-Glutamate + GMP + 2 H+ + Diphosphate  (cytosol)
   Genes: WP_013793914.1